Glyoxylate and dicarboxylate metabolism in an organism or community that the file does not name
Subsystem of SRR9220208.asm1 (Gibbons-Lab/2021_microbiome_course_data), a genome-scale metabolic model of an organism or community that the file does not name. It holds 5 reactions and 5 genes.
The model file names no subsystems; reactions are grouped by the subsystem or pathway that their identifiers have in BiGG, VMH, KEGG or MetaCyc, so a group may be only a fragment of its pathway.

1. 2-dehydro-3-deoxy-phosphogluconate aldolase (DDPGA), EC 4.1.3.16, 4.1.3.42
   4 Hydroxy 2 oxoglutarate <-> Glyoxylate + Pyruvate  (cytosol)
   Genes: k141_69_27

2. Glyoxylate oxidase (GLXO1)
   Glyoxylate + H2O + NAD+ -> 2 H+ + NADH + Oxalate  (cytosol)
   Genes: k141_12_103 or k141_91_45

3. Serine-glyoxilate aminotransferase (SPT_syn), EC 2.6.1.45
   Glyoxylate + L-Serine <-> Glycine + Hydroxypyruvate  (cytosol)

4. Glycolate oxidase (GLYCTO1), EC 1.1.3.15
   Glycolate + O2 -> Glyoxylate + Hydrogen peroxide  (cytosol)
   Genes: k141_86_33

5. Tartronate semialdehyde reductase (NADP) (TRSARyr)
   2-Hydroxy-3-oxopropanoate + H+ + NADPH -> (R)-Glycerate + NADP+  (cytosol)
   Genes: k141_37_17

Genes: k141_69_27, k141_12_103, k141_91_45, k141_86_33, k141_37_17